fattyacidbiosynthesisinitiationI in an organism or community that the file does not name
Subsystem of PlantCoreMetabolism v1.3.0 (cropsinsilico/tissue-specific-FBA-models), a genome-scale metabolic model of an organism or community that the file does not name. It holds 3 reactions and 26 genes.

1. ACETYL-COA-CARBOXYLTRANSFER-RXN:Acetyl-CoA carboxylase, EC 6.4.1.2
   ACETYL-COA + H2CO3 + 0.1 aATP + 0.9 ATP => 0.2 aADP + 0.8 ADP + 0.9 H+ + Pi + MALONYL-COA  (plastid)
   Genes: Glyma.09G248900 or Glyma.13G363500 or Glyma.06G263800 or Glyma.08G027600 or Glyma.06G105900 or Glyma.07G137400 or Glyma.15G010300 or Glyma.18G023300 or Glyma.15G248500 or Glyma.18G195700 or Glyma.18G195900 or Glyma.19G028800 or Glyma.18G243500 or Glyma.13G057400 or Glyma.11G233700 or Glyma.05G221100 or Glyma.04G104900 or Glyma.10G109600 or Glyma.18G265300 or Glyma.18G196000

2. MALONYL-COA-ACP-TRANSACYL-RXN:[Acyl-carrier protein] S-malonyltransferase, EC 2.3.1.39
   ACP + MALONYL-COA => MALONYL_ACP + CO-A  (plastid)
   Genes: Glyma.03G110900 or Glyma.11G164500 or Glyma.18G057700

3. 2.3.1.180-RXN:Beta-ketoacyl-acyl-carrier-protein synthase III
   ACETYL-COA + MALONYL_ACP + H+ => CARBON-DIOXIDE + Acetoacetyl_ACPs + CO-A  (plastid)
   Genes: Glyma.09G277400 or Glyma.15G003100 or Glyma.18G211400